One subsystem of PJ (cumbof/muODE), a genome-scale metabolic model of an organism or community that the file does not name: 77 reactions and 16 genes.

1. ATP:D-glucose 6-phosphotransferase, EC 2.7.1.1, 2.7.1.2
   ATP + D-Glucose → H+ + ADP + D-glucose-6-phosphate  (cytosol)
   Genes: CP102285_1_3831
   KEGG R00299; MetaNetX MNXR100612

2. D-glucose-6-phosphate aldose-ketose-isomerase, EC 5.3.1.9
   D-glucose-6-phosphate ⇌ D-fructose-6-phosphate  (cytosol)
   Genes: CP102285_1_1823 or CP102285_1_2662
   KEGG R00771; MetaNetX MNXR106678

3. ATP:D-fructose-6-phosphate 1-phosphotransferase, EC 2.7.1.11
   ATP + D-fructose-6-phosphate → H+ + ADP + D-fructose-1,6-bisphosphate  (cytosol)
   Genes: CP102285_1_3287 or CP102285_1_3811
   KEGG R00756; MetaNetX MNXR106666

4. D-fructose-1,6-bisphosphate D-glyceraldehyde-3-phosphate-lyase (glycerone-phosphate-forming), EC 4.1.2.13
   D-fructose-1,6-bisphosphate ⇌ Glycerone-phosphate + Glyceraldehyde3-phosphate  (cytosol)
   Genes: CP102285_1_1793 or CP102285_1_1904
   KEGG R01068; MetaNetX MNXR99459

5. D-glyceraldehyde-3-phosphate aldose-ketose-isomerase, EC 5.3.1.1
   Glyceraldehyde3-phosphate ⇌ Glycerone-phosphate  (cytosol)
   Genes: CP102285_1_3459
   KEGG R01015; MetaNetX MNXR104918

6. Sedoheptulose 1,7-bisphosphate D-glyceraldehyde-3-phosphate-lyase, EC 4.1.2.13
   Sedoheptulose 1,7-bisphosphate ⇌ Glycerone-phosphate + D-Erythrose4-phosphate  (cytosol)
   Genes: CP102285_1_1793 or CP102285_1_1904
   KEGG R01829; MetaNetX MNXR99461

7. D-Fructose 1-phosphate D-glyceraldehyde-3-phosphate-lyase, EC 4.1.2.13
   D-fructose-1-phosphate ⇌ Glycerone-phosphate + D-Glyceraldehyde  (cytosol)
   Genes: CP102285_1_1793 or CP102285_1_1904
   KEGG R02568; MetaNetX MNXR99460

8. beta-D-fructose-1,6-bisphosphate D-glyceraldehyde-3-phosphate-lyase (glycerone-phosphate-forming), EC 4.1.2.13
   1,6-di-O-phosphonato-beta-D-fructofuranose ⇌ Glycerone-phosphate + Glyceraldehyde3-phosphate  (cytosol)
   Genes: CP102285_1_1793 or CP102285_1_1904

9. D-Glyceraldehyde-3-phosphate:NAD+ oxidoreductase(phosphorylating), EC 1.2.1.12
   Phosphate + NAD + Glyceraldehyde3-phosphate ⇌ H+ + NADH + 1,3-Bisphospho-D-glycerate  (cytosol)
   Genes: CP102285_1_1943
   KEGG R01061; MetaNetX MNXR100040

10. ATP:3-phospho-D-glycerate 1-phosphotransferase, EC 2.7.2.3
   ATP + 3-Phosphoglycerate ⇌ ADP + 1,3-Bisphospho-D-glycerate  (cytosol)
   Genes: CP102285_1_883
   KEGG R01512; MetaNetX MNXR102538

11. 3-phospho-D-glycerate 1,2-phosphomutase, EC 5.4.2.11
   H+ + 1,3-Bisphospho-D-glycerate → DPG  (cytosol)
   Genes: CP102285_1_1750
   KEGG R01662; MetaNetX MNXR107112

12. 2,3-bisphospho-D-glycerate 2-phosphohydrolase, EC 5.4.2.11
   H2O + DPG → Phosphate + 2 H+ + 3-Phosphoglycerate  (cytosol)
   Genes: CP102285_1_1750

13. 2-Phospho-D-glycerate 2,3-phosphomutase, EC 5.4.2.12
   2-Phospho-D-glycerate ⇌ 3-Phosphoglycerate  (cytosol)
   Genes: CP102285_1_1689 or CP102285_1_1750 or CP102285_1_2796
   KEGG R01518; MetaNetX MNXR102547

14. CTP:D-fructose-6-phosphate 1-phosphotransferase, EC 2.7.1.11
   CTP + D-fructose-6-phosphate → H+ + CDP + D-fructose-1,6-bisphosphate  (cytosol)
   Genes: CP102285_1_3287 or CP102285_1_3811
   KEGG R00767; MetaNetX MNXR106674

15. CTP:pyruvate 2-O-phosphotransferase, EC 2.7.1.40
   H+ + Phosphoenolpyruvate + CDP → Pyruvate + CTP  (cytosol)
   Genes: CP102285_1_2819
   KEGG R00572; MetaNetX MNXR103373

16. CTP:Sedoheptulose 7-phosphate 1-phosphotransferase, EC 2.7.1.11
   CTP + Sedoheptulose7-phosphate → H+ + CDP + Sedoheptulose 1,7-bisphosphate  (cytosol)
   Genes: CP102285_1_3287 or CP102285_1_3811

17. CTP:D-Tagatose 6-phosphate 1-phosphotransferase, EC 2.7.1.11
   CTP + D-Tagatose 6-phosphate → H+ + CDP + D-Tagatose 1,6-biphosphate  (cytosol)
   Genes: CP102285_1_3287 or CP102285_1_3811
   KEGG R03237; MetaNetX MNXR108039

18. CTP:D-fructose-6-phosphate 1-phosphotransferase, EC 2.7.1.11
   CTP + 6-O-phosphonato-beta-D-fructofuranose → H+ + CDP + 1,6-di-O-phosphonato-beta-D-fructofuranose  (cytosol)
   Genes: CP102285_1_3287 or CP102285_1_3811

19. UTP:D-fructose-6-phosphate 1-phosphotransferase, EC 2.7.1.11
   UTP + D-fructose-6-phosphate → H+ + UDP + D-fructose-1,6-bisphosphate  (cytosol)
   Genes: CP102285_1_3287 or CP102285_1_3811
   KEGG R00769; MetaNetX MNXR106676

20. ITP:D-fructose-6-phosphate 1-phosphotransferase, EC 2.7.1.11
   ITP + D-fructose-6-phosphate → H+ + IDP + D-fructose-1,6-bisphosphate  (cytosol)
   Genes: CP102285_1_3287 or CP102285_1_3811
   KEGG R00770; MetaNetX MNXR106677

21. ITP:pyruvate 2-O-phosphotransferase, EC 2.7.1.40
   H+ + Phosphoenolpyruvate + IDP → Pyruvate + ITP  (cytosol)
   Genes: CP102285_1_2819
   KEGG R00724; MetaNetX MNXR103374

22. ITP:D-glucose 6-phosphotransferase, EC 2.7.1.1, 2.7.1.2
   D-Glucose + ITP → H+ + D-glucose-6-phosphate + IDP  (cytosol)
   Genes: CP102285_1_3831
   KEGG R00725; MetaNetX MNXR105324

23. alpha-D-Glucose 6-phosphate ketol-isomerase, EC 5.3.1.9
   D-glucose-6-phosphate ⇌ beta-D-Glucose 6-phosphate  (cytosol)
   Genes: CP102285_1_1823 or CP102285_1_2662

24. beta-D-Glucose 6-phosphate ketol-isomerase, EC 5.3.1.9
   beta-D-Glucose 6-phosphate ⇌ D-fructose-6-phosphate  (cytosol)
   Genes: CP102285_1_1823 or CP102285_1_2662

25. ITP:D-fructose 6-phosphotransferase, EC 2.7.1.1, 2.7.1.2
   D-Fructose + ITP → H+ + IDP + D-fructose-6-phosphate  (cytosol)
   Genes: CP102285_1_3831
   KEGG R00876; MetaNetX MNXR106729

26. ITP:D-mannose 6-phosphotransferase, EC 2.7.1.1, 2.7.1.2
   ITP + D-Mannose → H+ + IDP + D-mannose-6-phosphate  (cytosol)
   Genes: CP102285_1_3831
   KEGG R01327; MetaNetX MNXR105328

27. ITP:Sedoheptulose 7-phosphate 1-phosphotransferase, EC 2.7.1.11
   ITP + Sedoheptulose7-phosphate → H+ + IDP + Sedoheptulose 1,7-bisphosphate  (cytosol)
   Genes: CP102285_1_3287 or CP102285_1_3811

28. ITP:D-glucosamine 6-phosphotransferase, EC 2.7.1.1, 2.7.1.2
   ITP + GLUM → H+ + IDP + D-Glucosamine phosphate  (cytosol)
   Genes: CP102285_1_3831
   KEGG R01964; MetaNetX MNXR105330

29. ITP:D-hexose 6-phosphotransferase, EC 2.7.1.1, 2.7.1.2
   ITP + D-Hexose → IDP + D-Hexose 6-phosphate  (cytosol)
   Genes: CP102285_1_3831
   KEGG R02849; MetaNetX MNXR107774

30. ITP:D-hexose 6-phosphotransferase, EC 2.7.1.1, 2.7.1.2
   ITP + Sorbitol → H+ + IDP + Sorbitol 6-phosphate  (cytosol)
   Genes: CP102285_1_3831
   KEGG R02867; MetaNetX MNXR107788

31. ITP:D-Tagatose 6-phosphate 1-phosphotransferase, EC 2.7.1.11
   ITP + D-Tagatose 6-phosphate → H+ + IDP + D-Tagatose 1,6-biphosphate  (cytosol)
   Genes: CP102285_1_3287 or CP102285_1_3811
   KEGG R03239; MetaNetX MNXR108041

32. ITP:D-glucose 6-phosphotransferase, EC 2.7.1.1, 2.7.1.2
   ITP + ALPHA-D-GLUCOSE → H+ + IDP + 6-O-phosphonato-alpha-D-glucopyranose  (cytosol)
   Genes: CP102285_1_3831

33. alpha-D-Glucose 6-phosphate ketol-isomerase, EC 5.3.1.9
   6-O-phosphonato-alpha-D-glucopyranose ⇌ 6-O-phosphonato-beta-D-fructofuranose  (cytosol)
   Genes: CP102285_1_1823 or CP102285_1_2662

34. UTP:D-fructose-6-phosphate 1-phosphotransferase, EC 2.7.1.11
   UTP + 6-O-phosphonato-beta-D-fructofuranose → H+ + UDP + 1,6-di-O-phosphonato-beta-D-fructofuranose  (cytosol)
   Genes: CP102285_1_3287 or CP102285_1_3811

35. ITP:D-fructose-6-phosphate 1-phosphotransferase, EC 2.7.1.11
   ITP + 6-O-phosphonato-beta-D-fructofuranose → H+ + IDP + 1,6-di-O-phosphonato-beta-D-fructofuranose  (cytosol)
   Genes: CP102285_1_3287 or CP102285_1_3811

36. ATP:D-fructose-6-phosphate 1-phosphotransferase, EC 2.7.1.11
   ATP + 6-O-phosphonato-beta-D-fructofuranose → H+ + ADP + 1,6-di-O-phosphonato-beta-D-fructofuranose  (cytosol)
   Genes: CP102285_1_3287 or CP102285_1_3811

37. ITP:D-glucose 6-phosphotransferase, EC 2.7.1.1, 2.7.1.2
   beta-D-Glucose + ITP → H+ + IDP + beta-D-Glucose 6-phosphate  (cytosol)
   Genes: CP102285_1_3831

38. ITP:D-fructose 6-phosphotransferase, EC 2.7.1.1, 2.7.1.2
   D-Fructose + ITP → H+ + IDP + 6-O-phosphonato-beta-D-fructofuranose  (cytosol)
   Genes: CP102285_1_3831

39. ITP:D-mannose 6-phosphotransferase, EC 2.7.1.1, 2.7.1.2
   ITP + ALPHA-D-MANNOSE → H+ + IDP + D-mannose-6-phosphate  (cytosol)
   Genes: CP102285_1_3831

40. ITP:D-mannose 6-phosphotransferase, EC 2.7.1.1, 2.7.1.2
   ITP + beta-D-Mannose → H+ + IDP + D-mannose-6-phosphate  (cytosol)
   Genes: CP102285_1_3831

41. ITP:D-glucosamine 6-phosphotransferase, EC 2.7.1.1, 2.7.1.2
   ITP + beta-D-Glucosamine → H+ + IDP + D-Glucosamine phosphate  (cytosol)
   Genes: CP102285_1_3831

42. 2-phospho-D-glycerate hydro-lyase (phosphoenolpyruvate-forming), EC 4.2.1.11
   2-Phospho-D-glycerate ⇌ H2O + Phosphoenolpyruvate  (cytosol)
   Genes: CP102285_1_2582 or CP102285_1_3501
   KEGG R00658; MetaNetX MNXR97932

43. ATP:pyruvate 2-O-phosphotransferase, EC 2.7.1.40
   H+ + ADP + Phosphoenolpyruvate → Pyruvate + ATP  (cytosol)
   Genes: CP102285_1_2819
   KEGG R00200; MetaNetX MNXR103371

44. GTP:pyruvate 2-O-phosphotransferase, EC 2.7.1.40
   H+ + Phosphoenolpyruvate + GDP → Pyruvate + GTP  (cytosol)
   Genes: CP102285_1_2819
   KEGG R00430; MetaNetX MNXR100460

45. UTP:pyruvate 2-O-phosphotransferase, EC 2.7.1.40
   H+ + UDP + Phosphoenolpyruvate → Pyruvate + UTP  (cytosol)
   Genes: CP102285_1_2819
   KEGG R00659; MetaNetX MNXR103372

46. UTP:Sedoheptulose 7-phosphate 1-phosphotransferase, EC 2.7.1.11
   UTP + Sedoheptulose7-phosphate → H+ + UDP + Sedoheptulose 1,7-bisphosphate  (cytosol)
   Genes: CP102285_1_3287 or CP102285_1_3811

47. UTP:D-Tagatose 6-phosphate 1-phosphotransferase, EC 2.7.1.11
   UTP + D-Tagatose 6-phosphate → H+ + UDP + D-Tagatose 1,6-biphosphate  (cytosol)
   Genes: CP102285_1_3287 or CP102285_1_3811
   KEGG R03238; MetaNetX MNXR108040

48. dATP:pyruvate 2-O-phosphotransferase, EC 2.7.1.40
   H+ + Phosphoenolpyruvate + dADP → Pyruvate + dATP  (cytosol)
   Genes: CP102285_1_2819
   KEGG R01138; MetaNetX MNXR97145

49. dATP:D-glucose 6-phosphotransferase, EC 2.7.1.1, 2.7.1.2
   D-Glucose + dATP → H+ + D-glucose-6-phosphate + dADP  (cytosol)
   Genes: CP102285_1_3831
   KEGG R01139; MetaNetX MNXR105325

50. dATP:D-fructose 6-phosphotransferase, EC 2.7.1.1, 2.7.1.2
   D-Fructose + dATP → H+ + D-fructose-6-phosphate + dADP  (cytosol)
   Genes: CP102285_1_3831
   KEGG R01140; MetaNetX MNXR106836

51. dATP:D-mannose 6-phosphotransferase, EC 2.7.1.1, 2.7.1.2
   dATP + D-Mannose → H+ + dADP + D-mannose-6-phosphate  (cytosol)
   Genes: CP102285_1_3831
   KEGG R01330; MetaNetX MNXR105329

52. dATP:D-glucosamine 6-phosphotransferase, EC 2.7.1.1, 2.7.1.2
   dATP + GLUM → H+ + D-Glucosamine phosphate + dADP  (cytosol)
   Genes: CP102285_1_3831
   KEGG R01965; MetaNetX MNXR105331

53. dATP:D-hexose 6-phosphotransferase, EC 2.7.1.1, 2.7.1.2
   dATP + D-Hexose → dADP + D-Hexose 6-phosphate  (cytosol)
   Genes: CP102285_1_3831
   KEGG R02850; MetaNetX MNXR107775

54. dATP:D-hexose 6-phosphotransferase, EC 2.7.1.1, 2.7.1.2
   dATP + Sorbitol → H+ + dADP + Sorbitol 6-phosphate  (cytosol)
   Genes: CP102285_1_3831
   KEGG R02868; MetaNetX MNXR107789

55. dATP:D-glucose 6-phosphotransferase, EC 2.7.1.1, 2.7.1.2
   dATP + ALPHA-D-GLUCOSE → H+ + dADP + 6-O-phosphonato-alpha-D-glucopyranose  (cytosol)
   Genes: CP102285_1_3831

56. dATP:D-glucose 6-phosphotransferase, EC 2.7.1.1, 2.7.1.2
   beta-D-Glucose + dATP → H+ + dADP + beta-D-Glucose 6-phosphate  (cytosol)
   Genes: CP102285_1_3831

57. dATP:D-fructose 6-phosphotransferase, EC 2.7.1.1, 2.7.1.2
   D-Fructose + dATP → H+ + dADP + 6-O-phosphonato-beta-D-fructofuranose  (cytosol)
   Genes: CP102285_1_3831

58. dATP:D-mannose 6-phosphotransferase, EC 2.7.1.1, 2.7.1.2
   dATP + ALPHA-D-MANNOSE → H+ + dADP + D-mannose-6-phosphate  (cytosol)
   Genes: CP102285_1_3831

59. dATP:D-mannose 6-phosphotransferase, EC 2.7.1.1, 2.7.1.2
   dATP + beta-D-Mannose → H+ + dADP + D-mannose-6-phosphate  (cytosol)
   Genes: CP102285_1_3831

60. dATP:D-glucosamine 6-phosphotransferase, EC 2.7.1.1, 2.7.1.2
   dATP + beta-D-Glucosamine → H+ + D-Glucosamine phosphate + dADP  (cytosol)
   Genes: CP102285_1_3831

61. dGTP:pyruvate 2-O-phosphotransferase, EC 2.7.1.40
   H+ + Phosphoenolpyruvate + dGDP → Pyruvate + dGTP  (cytosol)
   Genes: CP102285_1_2819
   KEGG R01858; MetaNetX MNXR95613

62. NTP:pyruvate O2-phosphotransferase, EC 2.7.1.40
   H+ + Phosphoenolpyruvate + NDP → Pyruvate + NTP  (cytosol)
   Genes: CP102285_1_2819
   KEGG R02320; MetaNetX MNXR107441

63. ATP:D-fructose 6-phosphotransferase, EC 2.7.1.1, 2.7.1.2
   ATP + D-Fructose → H+ + ADP + D-fructose-6-phosphate  (cytosol)
   Genes: CP102285_1_3831
   KEGG R00760; MetaNetX MNXR106668

64. ATP:D-mannose 6-phosphotransferase, EC 2.7.1.1, 2.7.1.2
   ATP + D-Mannose → H+ + ADP + D-mannose-6-phosphate  (cytosol)
   Genes: CP102285_1_3831
   KEGG R01326; MetaNetX MNXR95795

65. ATP:beta-D-glucose 6-phosphotransferase, EC 2.7.1.1, 2.7.1.2
   beta-D-Glucose + ATP → H+ + ADP + beta-D-Glucose 6-phosphate  (cytosol)
   Genes: CP102285_1_3831
   KEGG R01600; MetaNetX MNXR107081

66. ATP:Sedoheptulose 7-phosphate 1-phosphotransferase, EC 2.7.1.11
   ATP + Sedoheptulose7-phosphate → H+ + ADP + Sedoheptulose 1,7-bisphosphate  (cytosol)
   Genes: CP102285_1_3287 or CP102285_1_3811
   KEGG R01843; MetaNetX MNXR102510

67. ATP:D-glucosamine 6-phosphotransferase, EC 2.7.1.1, 2.7.1.2
   ATP + GLUM → H+ + ADP + D-Glucosamine phosphate  (cytosol)
   Genes: CP102285_1_3831
   KEGG R01961; MetaNetX MNXR100613

68. ATP:D-hexose 6-phosphotransferase, EC 2.7.1.1, 2.7.1.2
   ATP + D-Hexose → ADP + D-Hexose 6-phosphate  (cytosol)
   Genes: CP102285_1_3831
   KEGG R02848; MetaNetX MNXR107773

69. ATP:D-hexose 6-phosphotransferase, EC 2.7.1.1, 2.7.1.2
   ATP + Sorbitol → H+ + ADP + Sorbitol 6-phosphate  (cytosol)
   Genes: CP102285_1_3831
   KEGG R02865; MetaNetX MNXR107786

70. ATP:D-tagatose-6-phosphate 1-phosphotransferase, EC 2.7.1.11
   ATP + D-Tagatose 6-phosphate → H+ + ADP + D-Tagatose 1,6-biphosphate  (cytosol)
   Genes: CP102285_1_3287 or CP102285_1_3811
   KEGG R03236; MetaNetX MNXR102509

71. 3-Phospho-D-erythronate hydro-lyase, EC 4.2.1.11
   3-Phospho-D-erythronate ⇌ H2O + Phosphoenol-4-deoxy-3-tetrulosonate  (cytosol)
   Genes: CP102285_1_2582 or CP102285_1_3501
   KEGG R04206; MetaNetX MNXR108733

72. ATP:D-fructose 6-phosphotransferase, EC 2.7.1.1, 2.7.1.2
   ATP + D-Fructose → H+ + ADP + 6-O-phosphonato-beta-D-fructofuranose  (cytosol)
   Genes: CP102285_1_3831

73. ATP:D-mannose 6-phosphotransferase, EC 2.7.1.1, 2.7.1.2
   ATP + ALPHA-D-MANNOSE → H+ + ADP + D-mannose-6-phosphate  (cytosol)
   Genes: CP102285_1_3831

74. ATP:D-mannose 6-phosphotransferase, EC 2.7.1.1, 2.7.1.2
   ATP + beta-D-Mannose → H+ + ADP + D-mannose-6-phosphate  (cytosol)
   Genes: CP102285_1_3831

75. ATP:alpha-D-glucose 6-phosphotransferase, EC 2.7.1.1, 2.7.1.2
   ATP + ALPHA-D-GLUCOSE → H+ + ADP + 6-O-phosphonato-alpha-D-glucopyranose  (cytosol)
   Genes: CP102285_1_3831

76. ATP:D-glucosamine 6-phosphotransferase, EC 2.7.1.1, 2.7.1.2
   ATP + beta-D-Glucosamine → H+ + ADP + D-Glucosamine phosphate  (cytosol)
   Genes: CP102285_1_3831

77. ATP:D-fructose 6-phosphotransferase, EC 2.7.1.1, 2.7.1.2
   ATP + FRUCTOSE → H+ + ADP + 6-O-phosphonato-beta-D-fructofuranose  (cytosol)
   Genes: CP102285_1_3831

Subsystem: glycolysis III (from glucose)